Biotin metabolism in an organism or community that the file does not name
Subsystem of HOT1A3_carveme_annotations_gapfill_model_SEED_model (wosnat/HOT1A3-model), a genome-scale metabolic model of an organism or community that the file does not name. It holds 3 reactions and 3 genes.
The model file names no subsystems; reactions are grouped by the subsystem or pathway that their identifiers have in BiGG, VMH, KEGG or MetaCyc, so a group may be only a fragment of its pathway.

1. 6 Carboxyhexanoyl CoA L alanine C carboxyhexanoyltransferase decarboxylating (rxn02297_c0), EC 2.3.1.47
   L-Alanine + H+ + Pimeloyl-CoA => CoA + CO2 + 8-Amino-7-oxononanoate  (cytosol_0)
   Genes: ACZ81_RS06670

2. S-Adenosyl-L-methionine:8-amino-7-oxononanoate aminotransferase (rxn02312_c0), EC 2.6.1.62
   S-Adenosyl-L-methionine + 8-Amino-7-oxononanoate <=> 7-8-Diaminononanoate + S-Adenosyl-4-methylthio-2-oxobutanoate  (cytosol_0)
   Genes: ACZ81_RS06660

3. 7,8-Diaminononanoate:carbon-dioxide cyclo-ligase (rxn02277_c0), EC 6.3.3.3
   ATP + CO2 + 7-8-Diaminononanoate => ADP + Phosphate + 3 H+ + Dethiobiotin  (cytosol_0)
   Genes: ACZ81_RS06680

Genes: ACZ81_RS06660, ACZ81_RS06680, ACZ81_RS06670